1502.0 (lanl/friendlyNets): Terpenoid backbone biosynthesis
Organism: Clostridium perfringens
13 reactions and 8 genes.
The model file names no subsystems; reactions are grouped by the subsystem or pathway that their identifiers have in BiGG, VMH, KEGG or MetaCyc, so a group may be only a fragment of its pathway.

1. 1-Deoxy-D-xylulose-5-phosphate isomeroreductase, EC 1.1.1.267
   2-C-methyl-D-erythritol4-phosphate + NADP ⇌ 1-deoxy-D-xylulose5-phosphate + NADPH + H+  (cytosol)
   Genes: dxr

2. CTP: 2-C-Methyl-D-erythritol 4-phosphate cytidylyltransferase, EC 2.7.7.60
   CTP + 2-C-methyl-D-erythritol4-phosphate → PPi + 4--cytidine5-diphospho-2-C-methyl-D-erythritol  (cytosol)
   Genes: ispD

3. ATP:4-(Cytidine 5'-diphospho)-2-C-methyl-D-erythritol 2-phosphotransferase, EC 2.7.1.148
   4--cytidine5-diphospho-2-C-methyl-D-erythritol + ATP → ADP + H+ + 2-phospho-4--cytidine5-diphospho-2-C-methyl-D-erythritol  (cytosol)
   Genes: ispE

4. 2-Phospho-4-(cytidine 5'-diphospho)-2-C-methyl-D-erythritol CMP-lyase (cyclizing), EC 4.6.1.12
   2-phospho-4--cytidine5-diphospho-2-C-methyl-D-erythritol ⇌ 2-C-methyl-D-erythritol2-4-cyclodiphosphate + CMP  (cytosol)
   Genes: ispF

5. (E)-4-hydroxy-3-methylbut-2-en-1-yl-diphosphate:oxidized ferredoxinoxidoreductase (hydrating), EC 1.17.7.1
   2 H+ + 2-C-methyl-D-erythritol2-4-cyclodiphosphate + 2 Reducedferredoxin → H2O + 1-Hydroxy-2-methyl-2-butenyl 4-diphosphate + 2 Oxidizedferredoxin  (cytosol)

6. 1-hydroxy-2-methyl-2-(E)-butenyl 4-diphosphate reductase (dmpp), EC 1.17.1.2
   1-Hydroxy-2-methyl-2-butenyl 4-diphosphate + NADH + H+ → DMAPP + H2O + NAD  (cytosol)
   Genes: I6G60_RS09780

7. Dimethylallyl-diphosphate:isopentenyl-diphosphate, EC 2.5.1.1
   Isopentenyldiphosphate + DMAPP → PPi + H+ + Geranyldiphosphate  (cytosol)

8. Geranyl-diphosphate:isopentenyl-diphosphate geranyltrans-transferase, EC 2.5.1.10
   Geranyldiphosphate + Isopentenyldiphosphate → PPi + H+ + Farnesyldiphosphate  (cytosol)
   Genes: I6G60_RS06250

9. (2E,6E)-farnesyl-diphosphate:isopentenyl-diphosphate farnesyltranstransferase (adding 4 isopentenyl units), EC 2.5.1.30
   4 Isopentenyldiphosphate + Farnesyldiphosphate → 4 PPi + 4 H+ + all-trans-Heptaprenyl diphosphate  (cytosol)
   Genes: WP_078209963.1 or I6G60_RS04815

10. isopentenyl-diphosphate:NAD(P)+ oxidoreductase, EC 1.17.1.2
   NADPH + H+ + 1-Hydroxy-2-methyl-2-butenyl 4-diphosphate → H2O + NADP + Isopentenyldiphosphate  (cytosol)
   Genes: I6G60_RS09780

11. (2E,6E)-farnesyl-diphosphate:isopentenyl-diphosphate cistransferase (adding 8 isopentenyl units), EC 2.5.1.31
   7 Isopentenyldiphosphate + trans,trans,cis-Geranylgeranyl diphosphate → 7 PPi + 7 H+ + Bactoprenyl diphosphate  (cytosol)

12. S-Adenosyl-L-methionine:protein-C-terminal-S-farnesyl-L-cysteine O-methyltransferase, EC 2.1.1.100
   Protein C-terminal S-farnesyl-L-cysteine methyl ester + S-Adenosyl-homocysteine → Protein C-terminal S-farnesyl-L-cysteine + S-Adenosyl-L-methionine  (cytosol)

13. prenylcycteine methylesterase, EC 3.1.1.-
   H+ + Methanol + Protein C-terminal S-farnesyl-L-cysteine → H2O + Protein C-terminal S-farnesyl-L-cysteine methyl ester  (cytosol)